BmicrotiRI (maureencarey/paradigm): Cell Envelope Biosynthesis
Organism: an organism or community that the file does not name
27 reactions and 7 genes.
The model file names no subsystems; reactions are grouped by the subsystem or pathway that their identifiers have in BiGG, VMH, KEGG or MetaCyc, so a group may be only a fragment of its pathway.

- 3-Oxododecanoyl-[acyl-carrier protein] + H+ + NADPH -> (R)-3-Hydroxydodecanoyl-[acyl-carrier protein] + NADP+ in the cytosol. 3-oxoacyl-[acyl-carrier-protein] reductase (n-C12:0) (EC 2.3.1.-, 2.3.1.86, 2.3.1.85, 1.1.1.100), encoded by BmR1_04g06415-t32_1-p1.
- 3-oxo-cis-myristol-7-eoyl-[acyl-carrier protein] + H+ + NADPH -> (R)-3-hydroxy-cis-myristol-7-eoyl-[acyl-carrier protein] + NADP+ in the cytosol. 3-oxoacyl-[acyl-carrier-protein] reductase (n-C14:1) (EC 1.1.1.100), encoded by BmR1_04g06415-t32_1-p1.
- 3-oxo-cis-palm-9-eoyl-[acyl-carrier protein] + H+ + NADPH -> (R)-3-hydroxy-cis-palm-9-eoyl-[acyl-carrier protein] + NADP+ in the cytosol. 3-oxoacyl-[acyl-carrier-protein] reductase (n-C16:1) (EC 1.1.1.100), encoded by BmR1_04g06415-t32_1-p1.
- Acyl carrier protein + ATP + Octadecenoate (n-C18:1) -> AMP + Cis-octadec-11-enoyl-[acyl-carrier protein] (n-C18:1) + Diphosphate in the cytosol. Acyl-[acyl-carrier-protein] synthetase  (n-C18:1), encoded by BMR1_03g00127-t32_1-p1 or BMR1_03g00530-t32_1-p1.
- Acyl carrier protein + ATP + Octadecanoate (n-C18:0) -> AMP + Octadecanoyl-ACP (n-C18:0ACP) + Diphosphate in the cytosol. Acyl-[acyl-carrier-protein] synthetase  (n-C18:0) (EC 6.2.1.20), encoded by BMR1_03g00127-t32_1-p1 or BMR1_03g00530-t32_1-p1.
- Acyl carrier protein + ATP + Octanoate (n-C8:0) -> AMP + Octanoyl-ACP (n-C8:0ACP) + Diphosphate in the cytosol. Acyl-[acyl-carrier-protein] synthetase  (n-C8:0) (EC 6.2.1.), encoded by BMR1_03g00127-t32_1-p1 or BMR1_03g00530-t32_1-p1.
- Acetyl-CoA + D-Glucosamine 1-phosphate -> N-Acetyl-D-glucosamine 1-phosphate + CoA + H+ in the cytosol. Glucosamine-1-phosphate N-acetyltransferase (EC 2.3.1.157, 2.3.1.4), encoded by BmR1_04g09170-t32_1-p1.
- N-Acetyl-D-glucosamine 1-phosphate + H+ + UTP -> Diphosphate + UDP-N-acetyl-D-glucosamine in the cytosol. UDP-N-acetylglucosamine diphosphorylase (EC 2.7.7.23), encoded by BMR1_02g04150-t32_1-p1 or BmR1_04g09170-t32_1-p1.
- GDP + H+ + D-Mannose 1-phosphate -> GDP-D-mannose + Phosphate in the cytosol. Mannose-1-phosphate guanylyltransferase (GDP) (EC 2.7.7.22), encoded by BmR1_04g09170-t32_1-p1.
- 3-Oxotetradecanoyl-[acyl-carrier protein] + H+ + NADPH -> (R)-3-Hydroxytetradecanoyl-[acyl-carrier protein] + NADP+ in the cytosol. 3-oxoacyl-[acyl-carrier-protein] reductase (n-C14:0) (EC 2.3.1.-, 2.3.1.86, 2.3.1.85, 1.1.1.100), encoded by BmR1_04g06415-t32_1-p1.
- 3-Oxooctanoyl-[acyl-carrier protein] + H+ + NADPH -> (R)-3-Hydroxyoctanoyl-[acyl-carrier protein] + NADP+ in the cytosol. 3-oxoacyl-[acyl-carrier-protein] reductase (n-C8:0) (EC 2.3.1.-, 2.3.1.86, 2.3.1.85, 1.1.1.100), encoded by BmR1_04g06415-t32_1-p1.
- Acyl carrier protein + ATP + Tetradecanoate (n-C14:0) -> AMP + Myristoyl-ACP (n-C14:0ACP) + Diphosphate in the cytosol. Acyl-[acyl-carrier-protein] synthetase (n-C14:0) (EC 6.2.1.20), encoded by BMR1_03g00127-t32_1-p1 or BMR1_03g00530-t32_1-p1.
- Acyl carrier protein + ATP + Hexadecanoate (n-C16:0) -> AMP + Palmitoyl-ACP (n-C16:0ACP) + Diphosphate in the cytosol. Acyl-[acyl-carrier-protein] synthetase  (n-C16:0) (EC 6.2.1.20), encoded by BMR1_03g00127-t32_1-p1 or BMR1_03g00530-t32_1-p1.
- Acyl carrier protein + ATP + Hexadecenoate (n-C16:1) -> AMP + Cis-hexadec-9-enoyl-[acyl-carrier protein] (n-C16:1) + Diphosphate in the cytosol. Acyl-[acyl-carrier-protein] synthetase  (n-C16:1), encoded by BMR1_03g00127-t32_1-p1 or BMR1_03g00530-t32_1-p1.
- Acyl carrier protein + ATP + Dodecanoate (n-C12:0) -> AMP + Dodecanoyl-ACP (n-C12:0ACP) + Diphosphate in the cytosol. Acyl-[acyl-carrier-protein] synthetase  (n-C12:0) (EC 6.2.1.), encoded by BMR1_03g00127-t32_1-p1 or BMR1_03g00530-t32_1-p1.
- D-Glucose 1-phosphate + H+ + UTP -> Diphosphate + UDPglucose in the cytosol. UTP-glucose-1-phosphate uridylyltransferase (irreversible) (EC 2.7.7.64, 2.7.7.9), encoded by BmR1_04g09170-t32_1-p1.
- 3-oxo-cis-dodec-5-enoyl-[acyl-carrier protein] + H+ + NADPH -> (R)-3-hydroxy-cis-dodec-5-enoyl-[acyl-carrier protein] + NADP+ in the cytosol. 3-oxoacyl-[acyl-carrier-protein] reductase (n-C12:1) (EC 1.1.1.100), encoded by BmR1_04g06415-t32_1-p1.
- 3-Oxohexadecanoyl-[acyl-carrier protein] + H+ + NADPH -> R-3-hydroxypalmitoyl-[acyl-carrier protein] + NADP+ in the cytosol. 3-oxoacyl-[acyl-carrier-protein] reductase (n-C16:0) (EC 2.3.1.-, 2.3.1.86, 2.3.1.85, 1.1.1.100), encoded by BmR1_04g06415-t32_1-p1.
- 3-Oxooctadecanoyl-[acyl-carrier protein] + H+ + NADPH -> (R)-3-Hydroxyoctadecanoyl-[acyl-carrier protein] + NADP+ in the cytosol. 3-oxoacyl-[acyl-carrier-protein] reductase (n-C18:0) (EC 1.1.1.100), encoded by BmR1_04g06415-t32_1-p1.
- D-Glucosamine 1-phosphate -> D-Glucosamine 6-phosphate in the cytosol. Phosphoglucosamine mutase (EC 5.4.2.10), encoded by BmR1_04g07425-t32_1-p1.
- 3-Oxodecanoyl-[acyl-carrier protein] + H+ + NADPH -> (R)-3-Hydroxydecanoyl-[acyl-carrier protein] + NADP+ in the cytosol. 3-oxoacyl-[acyl-carrier-protein] reductase (n-C10:0) (EC 2.3.1.-, 2.3.1.86, 2.3.1.85, 1.1.1.100), encoded by BmR1_04g06415-t32_1-p1.
- 3-oxo-cis-vacc-11-enoyl-[acyl-carrier protein] + H+ + NADPH -> (R)-3-hydroxy-cis-vacc-11-enoyl-[acyl-carrier protein] + NADP+ in the cytosol. 3-oxoacyl-[acyl-carrier-protein] reductase (n-C18:1) (EC 1.1.1.100), encoded by BmR1_04g06415-t32_1-p1.
- Acetoacetyl-ACP + H+ + NADPH -> (3R)-3-Hydroxyacyl-[acyl-carrier protein] + NADP+ in the cytosol. 3-oxoacyl-[acyl-carrier-protein] reductase (n-C4:0) (EC 1.1.1.100), encoded by BmR1_04g06415-t32_1-p1.
- 3-Oxohexanoyl-[acyl-carrier protein] + H+ + NADPH -> (R)-3-Hydroxyhexanoyl-[acyl-carrier protein] + NADP+ in the cytosol. 3-oxoacyl-[acyl-carrier-protein] reductase (n-C6:0) (EC 2.3.1.-, 2.3.1.86, 2.3.1.85, 1.1.1.100), encoded by BmR1_04g06415-t32_1-p1.
- Acyl carrier protein + ATP + Tetradecenoate (n-C14:1) -> AMP + Diphosphate + Cis-tetradec-7-enoyl-[acyl-carrier protein] (n-C14:1) in the cytosol. Acyl-[acyl-carrier-protein] synthetase  (n-C14:1) (EC 6.2.1.20), encoded by BMR1_03g00127-t32_1-p1 or BMR1_03g00530-t32_1-p1.
- Acyl carrier protein + ATP + Decanoate (n-C10:0) -> AMP + Decanoyl-ACP (n-C10:0ACP) + Diphosphate in the cytosol. Acyl-[acyl-carrier-protein] synthetase  (n-C10:0) (EC 6.2.1.20), encoded by BMR1_03g00127-t32_1-p1 or BMR1_03g00530-t32_1-p1.
- D-Fructose 6-phosphate + L-Glutamine -> D-Glucosamine 6-phosphate + L-Glutamate in the cytosol. Glutamine-fructose-6-phosphate transaminase (EC 2.6.1.16), encoded by BmR1_04g07400-t32_1-p1.

Genes: BmR1_04g06415-t32_1-p1, BMR1_03g00127-t32_1-p1, BMR1_03g00530-t32_1-p1, BmR1_04g09170-t32_1-p1, BmR1_04g07425-t32_1-p1, BMR1_02g04150-t32_1-p1, BmR1_04g07400-t32_1-p1